Phosphatidylethanolamine Biosynthesis PE(20:5(5Z,8Z,11Z,14Z,17Z)/20:1(11Z)) (PW152388)

Organism: Bos taurus
Category: Metabolic
Propagated by homology from PW016491

Summary:
Phosphatidylethanolamines (PE) are a class of phospholipids that incorporate a phosphoric acid headgroup into a diacylglycerol backbone. They are the second most abundant phospholipid in eukaryotic cell membranes, and contrary to phosphatidylcholine, it is concentrated with phosphatidylserine in the cell membrane's inner leaflet. In Homo sapiens, there exist two phosphatidylethanolamine biosynthesis pathways. In the visualization, all enzymes that are dark green in colour are membrane-localized. The first pathway synthesizes phosphatidylethanolamine from ethanolamine via the Kennedy pathway. First, the cytosol-localized enzyme choline/ethanolamine kinase catalyzes the conversion of choline into phosphocholine. Second, choline-phosphate cytidylyltransferase, localized to the endoplasmic reticulum membrane, catalyzes the conversion of phosphocholine to CDP-choline. Last, choline/ethanolaminephosphotransferase catalyzes phosphatidylcholine biosynthesis from CDP-choline. It requires either magnesium or manganese ions as cofactors. Phosphatidylethanolamine is also synthesized from phosphatidylserine at the mitochondrial inner membrane by phosphatidylserine decarboxylase. Phosphatidylserine, itself, is synthesized using a base-exchange reaction with phosphatidylcholine. This reaction is catalyzed by phosphatidylserine synthase which is located in the endoplasmic reticulum membrane.

Reactions among these elements:
1. Ethanolamine + Adenosine triphosphate => O-Phosphoethanolamine + Adenosine diphosphate + Hydrogen Ion; enzyme: Choline/ethanolamine kinase
2. Cytidine triphosphate + O-Phosphoethanolamine => Pyrophosphate + CDP-ethanolamine; enzyme: Ethanolamine-phosphate cytidylyltransferase (PCYT2)
3. CDP-ethanolamine + DG(20:5(5Z,8Z,11Z,14Z,17Z)/20:1(11Z)/0:0) => Cytidine monophosphate + PE(20:5(5Z,8Z,11Z,14Z,17Z)/20:1(11Z)); enzyme: Choline/ethanolaminephosphotransferase
4. PC(20:5(5Z,8Z,11Z,14Z,17Z)/20:1(11Z)) + L-Serine => Choline + PS(20:5(5Z,8Z,11Z,14Z,17Z)/20:1(11Z)); enzyme: Phosphatidylserine synthase
5. PS(20:5(5Z,8Z,11Z,14Z,17Z)/20:1(11Z)) => PE(20:5(5Z,8Z,11Z,14Z,17Z)/20:1(11Z)) + Carbon dioxide; enzyme: Phosphatidylserine decarboxylase

Proteins:
Ethanolamine-phosphate cytidylyltransferase (PCYT2, Q5EA75)

Metabolites:
Adenosine diphosphate; Adenosine triphosphate; Carbon dioxide; CDP-ethanolamine; Choline; Cytidine monophosphate; Cytidine triphosphate; DG(20:5(5Z,8Z,11Z,14Z,17Z)/20:1(11Z)/0:0); Ethanolamine; Hydrogen Ion; L-Serine; O-Phosphoethanolamine; PC(20:5(5Z,8Z,11Z,14Z,17Z)/20:1(11Z)); PE(20:5(5Z,8Z,11Z,14Z,17Z)/20:1(11Z)); Phosphatidylcholine; PS(20:5(5Z,8Z,11Z,14Z,17Z)/20:1(11Z)); Pyrophosphate